guanine and guanosine salvage in an organism or community that the file does not name
Subsystem of C_comes_ATCC27758 (cumbof/muODE), a genome-scale metabolic model of an organism or community that the file does not name. It holds 13 reactions and 2 genes.

1. Adenosine:phosphate alpha-D-ribosyltransferase (rxn01138_c0), EC 2.4.2.1
   Phosphate + Adenosine ⇌ Ribose 1-phosphate + Adenine  (cytosol)
   Genes: NZ_DS499549_1_29

2. Deoxyadenosine:orthophosphate ribosyltransferase (rxn01859_c0), EC 2.4.2.1
   Phosphate + Deoxyadenosine ⇌ Adenine + deoxyribose-1-phosphate  (cytosol)
   Genes: NZ_DS499549_1_29

3. Deoxyguanosine:orthophosphate ribosyltransferase (rxn01446_c0), EC 2.4.2.1
   Phosphate + Deoxyguanosine ⇌ Guanine + deoxyribose-1-phosphate  (cytosol)
   Genes: NZ_DS499549_1_29

4. GMP:diphosphate 5-phospho-alpha-D-ribosyltransferase (rxn00915_c0), EC 2.4.2.22
   PRPP + Guanine → H+ + PPi + GMP  (cytosol)

5. guanosine:phosphate alpha-D-ribosyltransferase (rxn01548_c0), EC 2.4.2.1
   Phosphate + Guanosine ⇌ Ribose 1-phosphate + Guanine  (cytosol)
   Genes: NZ_DS499549_1_29

6. inosine:phosphate alpha-D-ribosyltransferase (rxn01358_c0), EC 2.4.2.1
   Phosphate + Inosine ⇌ Ribose 1-phosphate + HYXN  (cytosol)
   Genes: NZ_DS499549_1_29

7. Deoxyinosine:orthophosphate ribosyltransferase (rxn01985_c0), EC 2.4.2.1
   Phosphate + Deoxyinosine ⇌ HYXN + deoxyribose-1-phosphate  (cytosol)
   Genes: NZ_DS499549_1_29

8. deoxyuridine:orthophosphate 2-deoxy-D-ribosyltransferase (rxn01799_c0), EC 2.4.2.3, 2.4.2.2
   Phosphate + Deoxyuridine ⇌ Uracil + deoxyribose-1-phosphate  (cytosol)
   Genes: NZ_DS499549_1_29

9. purine-nucleoside:phosphate ribosyltransferase (rxn01684_c0), EC 2.4.2.1
   Phosphate + Nebularine ⇌ Ribose 1-phosphate + Purine  (cytosol)
   Genes: NZ_DS499549_1_29

10. N-Ribosylnicotinamide:orthophosphate ribosyltransferase (rxn01646_c0), EC 2.4.2.1
   Phosphate + N-Ribosylnicotinamide → H+ + Ribose 1-phosphate + Nicotinamide  (cytosol)
   Genes: NZ_DS499549_1_29

11. Nicotinate D-ribonucleoside:orthophosphate ribosyltransferase (rxn01647_c0), EC 2.4.2.1
   Phosphate + Nicotinate D-ribonucleoside → H+ + Ribose 1-phosphate + Niacin  (cytosol)
   Genes: NZ_DS499549_1_29

12. Xanthosine:orthophosphate ribosyltransferase (rxn01649_c0), EC 2.4.2.1
   Phosphate + Xanthosine → Ribose 1-phosphate + XAN  (cytosol)
   Genes: NZ_DS499549_1_29

13. XMP:pyrophosphate phosphoribosyltransferase (rxn01544_c0), EC 2.4.2.22
   PRPP + XAN → H+ + PPi + XMP  (cytosol)
   Genes: NZ_DS499514_1_2

Genes: NZ_DS499549_1_29, NZ_DS499514_1_2